Sphingolipid metabolism in [Clostridium] sp. CAG:138 (metagenomic species pangenome msp_0144)
Subsystem of Gut microbiome atlas model msp_0144, a genome-scale metabolic model of [Clostridium] sp. CAG:138 (metagenomic species pangenome msp_0144). It holds 4 reactions.
The model file names no subsystems; reactions are grouped by the subsystem or pathway that their identifiers have in BiGG, VMH, KEGG or MetaCyc, so a group may be only a fragment of its pathway.

- H2O + LacCer => beta D-Galactose + Glucocerebroside in the cytosol. beta-D-Galactosyl-1,4-beta-D-glucosylceramide galactohydrolase (EC 3.2.1.23), no gene assigned.
- H2O + Glucocerebroside => D-Glucose + Ceramide in the cytosol. D-Glucosyl-N-acylsphingosine glucohydrolase (EC 3.2.1.45), no gene assigned.
- H2O + LacCer => Galactose + Glucocerebroside in the cytosol. beta-D-Galactosyl-1,4-beta-D-glucosylceramide galactohydrolase (EC 3.2.1.23), no gene assigned.
- H2O + Digalactosylceramide => Galactose + Cerebroside in the cytosol. Digalactosylceramide galactohydrolase (EC 3.2.1.22), no gene assigned.